# Carbon metabolism - Mycobacterium tuberculosis H37Ra
KEGG pathway mra01200
Organism: Mycobacterium tuberculosis H37Ra (Prokaryotes > Bacteria > Actinomycetota > Mycobacterium)
Derived from the reference map by orthology, which does not show that the pathway is active here.
Class: Pathway map

## Pentose phosphate pathway (Pentose phosphate cycle) (module M00004, complete in this genome)
Step 1: beta-D-Glucose 6-phosphate => D-Glucono-1,5-lactone 6-phosphate. beta-D-Glucose 6-phosphate + NADP+ <=> D-Glucono-1,5-lactone 6-phosphate + NADPH + H+ (R02736, EC 1.1.1.363, 1.1.1.49). Catalysed by glucose-6-phosphate 1-dehydrogenase: zwf1 (MRA_1130), zwf2 (MRA_1456). Alternatively: beta-D-Glucose 6-phosphate + NAD+ <=> D-Glucono-1,5-lactone 6-phosphate + NADH + H+ (R10907, EC 1.1.1.363). Catalysed by glucose-6-phosphate 1-dehydrogenase: zwf1, zwf2.
Step 2: D-Glucono-1,5-lactone 6-phosphate => 6-Phospho-D-gluconate. D-Glucono-1,5-lactone 6-phosphate + H2O <=> 6-Phospho-D-gluconate (R02035, EC 3.1.1.31). Catalysed by 6-phosphogluconolactonase: devB (MRA_1454).
Step 3: 6-Phospho-D-gluconate => D-Ribulose 5-phosphate. 6-Phospho-D-gluconate + NADP+ <=> D-Ribulose 5-phosphate + CO2 + NADPH + H+ (R01528, EC 1.1.1.44). Catalysed by 6-phosphogluconate dehydrogenase: gnd2 (MRA_1131), gnd1 (MRA_1855). Alternatively: 6-Phospho-D-gluconate + NAD+ <=> D-Ribulose 5-phosphate + CO2 + NADH + H+ (R10221, EC 1.1.1.343). Catalysed by 6-phosphogluconate dehydrogenase: gnd2, gnd1.
Step 4: D-Ribulose 5-phosphate <=> D-Xylulose 5-phosphate (R01529, EC 5.1.3.1). Catalysed by ribulose-phosphate 3-epimerase: rpe (MRA_1417).
Step 5: From the product of step 3: D-Ribulose 5-phosphate <=> D-Ribose 5-phosphate. D-Ribose 5-phosphate <=> D-Ribulose 5-phosphate (R01056, EC 5.3.1.6). Catalysed by ribose 5-phosphate isomerase B: MRA_2491.
Step 6: D-Ribose 5-phosphate + D-Xylulose 5-phosphate <=> Sedoheptulose 7-phosphate + D-Glyceraldehyde 3-phosphate. Sedoheptulose 7-phosphate + D-Glyceraldehyde 3-phosphate <=> D-Ribose 5-phosphate + D-Xylulose 5-phosphate (R01641, EC 2.2.1.1). Catalysed by transketolase: tkt (MRA_1458).
Step 7: Sedoheptulose 7-phosphate + D-Glyceraldehyde 3-phosphate <=> D-Erythrose 4-phosphate + D-Fructose 6-phosphate (R08575, EC 2.2.1.2). Catalysed by transaldolase: tal (MRA_1457).
Step 8: D-Erythrose 4-phosphate + D-Xylulose 5-phosphate <=> D-Fructose 6-phosphate + D-Glyceraldehyde 3-phosphate. D-Fructose 6-phosphate + D-Glyceraldehyde 3-phosphate <=> D-Erythrose 4-phosphate + D-Xylulose 5-phosphate (R01067, EC 2.2.1.1). Catalysed by transketolase: tkt.
Step 9: D-Fructose 6-phosphate <=> alpha-D-Glucose 6-phosphate. alpha-D-Glucose 6-phosphate <=> D-Fructose 6-phosphate (R13199, EC 5.3.1.9). Catalysed by glucose-6-phosphate isomerase: pgi (MRA_0953).
Step 10: alpha-D-Glucose 6-phosphate <=> beta-D-Glucose 6-phosphate (R02739, EC 5.3.1.9). Catalysed by glucose-6-phosphate isomerase: pgi.

## Glycolysis (Embden-Meyerhof pathway), glucose => pyruvate (module M00001, complete in this genome)
Step 1: alpha-D-Glucose => alpha-D-Glucose 6-phosphate. ATP + alpha-D-Glucose <=> ADP + alpha-D-Glucose 6-phosphate (R01786, EC 2.7.1.2). Catalysed by glucokinase: MRA_0661. Alternatively: Polyphosphate + alpha-D-Glucose <=> Polyphosphate + alpha-D-Glucose 6-phosphate (R02189, EC 2.7.1.63). Catalysed by polyphosphate glucokinase: ppgK (MRA_2730).
Step 2: alpha-D-Glucose 6-phosphate <=> D-Fructose 6-phosphate. Reaction R13199 (pgi), as in step 9 of module M00004.
Step 3: D-Fructose 6-phosphate => D-Fructose 1,6-bisphosphate. ATP + D-Fructose 6-phosphate <=> ADP + D-Fructose 1,6-bisphosphate (R00756, EC 2.7.1.11). Catalysed by 6-phosphofructokinase 2: pfkB (MRA_2044); ATP-dependent phosphofructokinase / diphosphate-dependent phosphofructokinase: pfkA (MRA_3040).
Step 4: D-Fructose 1,6-bisphosphate <=> Glycerone phosphate + D-Glyceraldehyde 3-phosphate (R01068, EC 4.1.2.13). Catalysed by fructose-bisphosphate aldolase, class II: fba (MRA_0372).
Step 5: Glycerone phosphate <=> D-Glyceraldehyde 3-phosphate. D-Glyceraldehyde 3-phosphate <=> Glycerone phosphate (R01015, EC 5.3.1.1). Catalysed by triosephosphate isomerase (TIM): tpi (MRA_1446).
Step 6: D-Glyceraldehyde 3-phosphate <=> 3-Phospho-D-glyceroyl phosphate. D-Glyceraldehyde 3-phosphate + Orthophosphate + NAD+ <=> 3-Phospho-D-glyceroyl phosphate + NADH + H+ (R01061, EC 1.2.1.12). Catalysed by glyceraldehyde 3-phosphate dehydrogenase (phosphorylating): gap (MRA_1444).
Step 7: 3-Phospho-D-glyceroyl phosphate <=> 3-Phospho-D-glycerate. ATP + 3-Phospho-D-glycerate <=> ADP + 3-Phospho-D-glyceroyl phosphate (R01512, EC 2.7.2.3). Catalysed by phosphoglycerate kinase: pgk (MRA_1445).
Step 8: 3-Phospho-D-glycerate <=> 2-Phospho-D-glycerate. 2-Phospho-D-glycerate <=> 3-Phospho-D-glycerate (R01518, EC 5.4.2.11). Catalysed by 2,3-bisphosphoglycerate-dependent phosphoglycerate mutase: gpm1 (MRA_0496).
Step 9: 2-Phospho-D-glycerate <=> Phosphoenolpyruvate. 2-Phospho-D-glycerate <=> Phosphoenolpyruvate + H2O (R00658, EC 4.2.1.11). Catalysed by enolase 1/2/3: eno (MRA_1031).
Step 10: Phosphoenolpyruvate => Pyruvate. ATP + Pyruvate <=> ADP + Phosphoenolpyruvate (R00200, EC 2.7.1.40). Catalysed by pyruvate kinase: pykA (MRA_1627).

## Citrate cycle (TCA cycle, Krebs cycle) (module M00009, complete in this genome)
Step 1: Acetyl-CoA + Oxaloacetate <=> Citrate. Citrate + CoA <=> Acetyl-CoA + H2O + Oxaloacetate (R00351, EC 2.3.3.1, 2.3.3.5). Catalysed by citrate synthase: citA (MRA_0897), gltA2 (MRA_0904); 2-methylcitrate synthase: gltA1 (MRA_1140).
Step 2: Citrate => Isocitrate. Citrate <=> cis-Aconitate + H2O (R01325, EC 4.2.1.3). Catalysed by aconitate hydratase A / 2-methylisocitrate dehydratase: acn (MRA_1485). Then: Isocitrate <=> cis-Aconitate + H2O (R01900, EC 4.2.1.3). Catalysed by aconitate hydratase A / 2-methylisocitrate dehydratase: acn. Alternatively: Citrate <=> Isocitrate (R01324, EC 4.2.1.3). Catalysed by aconitate hydratase A / 2-methylisocitrate dehydratase: acn.
Step 3: Isocitrate => 2-Oxoglutarate. Isocitrate + NADP+ <=> Oxalosuccinate + NADPH + H+ (R01899, EC 1.1.1.42). Catalysed by isocitrate dehydrogenase: icd2 (MRA_0068), icd1 (MRA_3380). Then: Oxalosuccinate <=> 2-Oxoglutarate + CO2 (R00268, EC 1.1.1.42). Catalysed by isocitrate dehydrogenase: icd2, icd1. Alternatively: Isocitrate + NADP+ <=> 2-Oxoglutarate + CO2 + NADPH + H+ (R00267, EC 1.1.1.42). Catalysed by isocitrate dehydrogenase: icd2, icd1.
Step 4: 2-Oxoglutarate + Enzyme N6-(lipoyl)lysine => [Dihydrolipoyllysine-residue succinyltransferase] S-succinyldihydrolipoyllysine. 2-Oxoglutarate + Thiamin diphosphate <=> 3-Carboxy-1-hydroxypropyl-ThPP + CO2 (R00621, EC 1.2.4.2). Catalysed by multifunctional 2-oxoglutarate metabolism enzyme: kgd (MRA_1256). Then: 3-Carboxy-1-hydroxypropyl-ThPP + Enzyme N6-(lipoyl)lysine <=> [Dihydrolipoyllysine-residue succinyltransferase] S-succinyldihydrolipoyllysine + Thiamin diphosphate (R03316, EC 1.2.4.2). Catalysed by multifunctional 2-oxoglutarate metabolism enzyme: kgd. Alternatively: 2-Oxoglutarate + Enzyme N6-(lipoyl)lysine <=> [Dihydrolipoyllysine-residue succinyltransferase] S-succinyldihydrolipoyllysine + CO2 (R01700, EC 1.2.4.2). Catalysed by multifunctional 2-oxoglutarate metabolism enzyme: kgd.
Step 5: [Dihydrolipoyllysine-residue succinyltransferase] S-succinyldihydrolipoyllysine => Succinyl-CoA + Enzyme N6-(dihydrolipoyl)lysine. Succinyl-CoA + Enzyme N6-(dihydrolipoyl)lysine <=> CoA + [Dihydrolipoyllysine-residue succinyltransferase] S-succinyldihydrolipoyllysine (R02570, EC 2.3.1.61). Catalysed by multifunctional 2-oxoglutarate metabolism enzyme: kgd.
Step 6: Enzyme N6-(dihydrolipoyl)lysine => Enzyme N6-(lipoyl)lysine. Enzyme N6-(dihydrolipoyl)lysine + NAD+ <=> Enzyme N6-(lipoyl)lysine + NADH + H+ (R07618, EC 1.8.1.4). Catalysed by dihydrolipoyl dehydrogenase: lpd (MRA_0468).
  Alternative to steps 4-5: 2-Oxoglutarate <=> Succinyl-CoA. 2 Reduced ferredoxin + Succinyl-CoA + CO2 + 2 H+ <=> 2 Oxidized ferredoxin + 2-Oxoglutarate + CoA (R01197, EC 1.2.7.11, 1.2.7.3). Catalysed by 2-oxoglutarate/2-oxoacid ferredoxin oxidoreductase subunit alpha: MRA_2481; 2-oxoglutarate/2-oxoacid ferredoxin oxidoreductase subunit beta: MRA_2480.
Step 7: Succinyl-CoA <=> Succinate. ATP + Succinate + CoA <=> ADP + Orthophosphate + Succinyl-CoA (R00405, EC 6.2.1.5). Catalysed by succinyl-CoA synthetase alpha subunit: sucD (MRA_0959); succinyl-CoA synthetase beta subunit: sucC (MRA_0958).
Step 8: Succinate <=> Fumarate. Quinone + Succinate <=> Hydroquinone + Fumarate (R02164, EC 1.3.5.1). Catalysed by succinate dehydrogenase flavoprotein subunit: MRA_0257, sdhA (MRA_3360); succinate dehydrogenase iron-sulfur subunit: MRA_0256, sdhB (MRA_3361); succinate dehydrogenase cytochrome b subunit: sdhC (MRA_3358); succinate dehydrogenase membrane anchor subunit: sdhD (MRA_3359); succinate dehydrogenase flavoprotein subunit: frdA (MRA_1564); succinate dehydrogenase iron-sulfur subunit: frdB (MRA_1565); succinate dehydrogenase subunit C: frdC (MRA_1566); succinate dehydrogenase subunit D: frdD (MRA_1567).
Step 9: Fumarate <=> (S)-Malate. (S)-Malate <=> Fumarate + H2O (R01082, EC 4.2.1.2). Catalysed by fumarate hydratase, class II: fumC (MRA_1109).
Step 10: (S)-Malate => Oxaloacetate. (S)-Malate + NAD+ <=> Oxaloacetate + NADH + H+ (R00342, EC 1.1.1.37). Catalysed by malate dehydrogenase: mdh (MRA_1249). Alternatively: (S)-Malate + Quinone <=> Oxaloacetate + Hydroquinone (R00361, EC 1.1.5.4). Catalysed by malate dehydrogenase (quinone): mqo (MRA_2875).

## Methylcitrate cycle (module M00982, complete in this genome)
Step 1: Oxaloacetate + Propanoyl-CoA <=> 2-Methylcitrate. 2-Methylcitrate + CoA <=> Propanoyl-CoA + Oxaloacetate + H2O (R00931, EC 2.3.3.5). Catalysed by 2-methylcitrate synthase: gltA1.
Step 2: 2-Methylcitrate => 2-Methyl-trans-aconitate. Reaction R11263. No gene is listed for this step.
Step 3: 2-Methyl-trans-aconitate => (Z)-But-2-ene-1,2,3-tricarboxylate. Reaction R11264. No gene is listed for this step.
  Alternative to steps 2-3: 2-Methylcitrate => (Z)-But-2-ene-1,2,3-tricarboxylate. 2-Methylcitrate <=> (Z)-But-2-ene-1,2,3-tricarboxylate + H2O (R04424, EC 4.2.1.79). Catalysed by 2-methylcitrate dehydratase: MRA_1139.
Step 4: (Z)-But-2-ene-1,2,3-tricarboxylate <=> (2S,3R)-3-Hydroxybutane-1,2,3-tricarboxylate. (2S,3R)-3-Hydroxybutane-1,2,3-tricarboxylate <=> (Z)-But-2-ene-1,2,3-tricarboxylate + H2O (R04425, EC 4.2.1.99). Catalysed by aconitate hydratase A / 2-methylisocitrate dehydratase: acn.
Step 5: (2S,3R)-3-Hydroxybutane-1,2,3-tricarboxylate <=> Succinate. (2S,3R)-3-Hydroxybutane-1,2,3-tricarboxylate <=> Pyruvate + Succinate (R00409, EC 4.1.3.30). Catalysed by isocitrate/methylisocitrate lyase: icl (MRA_0473), aceAa (MRA_1926), aceAb (MRA_1927).
Step 6: Succinate <=> Fumarate. Reaction R02164 (MRA_0257, sdhA, MRA_0256, sdhB, sdhC, sdhD, frdA, frdB, frdC, frdD), as in step 8 of module M00009.
Step 7: Fumarate <=> (S)-Malate. Reaction R01082 (fumC), as in step 9 of module M00009.
Step 8: (S)-Malate => Oxaloacetate. Reaction R00342 (mdh), as in step 10 of module M00009. Alternatively: Reaction R00361 (mqo), as in step 10 of module M00009.

## Glyoxylate cycle (module M00012, complete in this genome)
Step 1: Acetyl-CoA + Oxaloacetate <=> Citrate. Reaction R00351 (citA, gltA2, gltA1), as in step 1 of module M00009.
Step 2: Citrate => cis-Aconitate. Reaction R01325 (acn), as in step 2 of module M00009.
Step 3: cis-Aconitate => Isocitrate. Reaction R01900 (acn), as in step 2 of module M00009.
Step 4: Isocitrate => Glyoxylate. Isocitrate <=> Succinate + Glyoxylate (R00479, EC 4.1.3.1). Catalysed by isocitrate/methylisocitrate lyase: icl, aceAa, aceAb.
Step 5: Acetyl-CoA + Glyoxylate <=> (S)-Malate. (S)-Malate + CoA <=> Acetyl-CoA + H2O + Glyoxylate (R00472, EC 2.3.3.9). Catalysed by malate synthase: glcB (MRA_1848).
Step 6: (S)-Malate <=> Oxaloacetate. Reaction R00342 (mdh), as in step 10 of module M00009.

## Glycine cleavage system (module M00621, complete in this genome)
Step 1: Glycine + Lipoylprotein <=> [Protein]-S8-aminomethyldihydrolipoyllysine + CO2 (R03425, EC 1.4.4.2). Catalysed by glycine cleavage system P protein (glycine dehydrogenase): gcvB (MRA_1843).
Step 2: [Protein]-S8-aminomethyldihydrolipoyllysine + Tetrahydrofolate <=> Dihydrolipoylprotein + 5,10-Methylenetetrahydrofolate + Ammonia (R04125, EC 2.1.2.10). Catalysed by glycine cleavage system T protein (aminomethyltransferase): gcvT (MRA_2227).
Step 3: Dihydrolipoylprotein => Lipoylprotein. Dihydrolipoylprotein + NAD+ <=> Lipoylprotein + NADH + H+ (R03815, EC 1.8.1.4). Catalysed by dihydrolipoyl dehydrogenase: lpd.
Step 4: From the substrate of step 2: Glycine + Tetrahydrofolate => Ammonia + 5,10-Methylenetetrahydrofolate. Glycine + Tetrahydrofolate + NAD+ <=> 5,10-Methylenetetrahydrofolate + Ammonia + CO2 + NADH + H+ (R01221, EC 1.4.1.27). Catalysed by glycine cleavage system P protein (glycine dehydrogenase): gcvB; dihydrolipoyl dehydrogenase: lpd; glycine cleavage system T protein (aminomethyltransferase): gcvT; glycine cleavage system H protein: gcvH (MRA_1838).

## Serine biosynthesis, glycerate-3P => serine (module M00020, complete in this genome)
Step 1: 3-Phospho-D-glycerate => 3-Phosphonooxypyruvate. 3-Phospho-D-glycerate + NAD+ <=> 3-Phosphonooxypyruvate + NADH + H+ (R01513, EC 1.1.1.95). Catalysed by D-3-phosphoglycerate dehydrogenase / 2-oxoglutarate reductase: serA2 (MRA_0736), serA1 (MRA_3025).
Step 2: 3-Phosphonooxypyruvate => O-Phospho-L-serine. O-Phospho-L-serine + 2-Oxoglutarate <=> 3-Phosphonooxypyruvate + L-Glutamate (R04173, EC 2.6.1.52). Catalysed by phosphoserine aminotransferase: serC (MRA_0891).
Step 3: O-Phospho-L-serine => L-Serine. O-Phospho-L-serine + H2O <=> L-Serine + Orthophosphate (R00582, EC 3.1.3.3). Catalysed by phosphoserine phosphatase: serB2 (MRA_3074).

## Propanoyl-CoA metabolism, propanoyl-CoA => succinyl-CoA (module M00741, complete in this genome)
Step 1: Propanoyl-CoA => (S)-Methylmalonyl-CoA. ATP + Propanoyl-CoA + HCO3- <=> ADP + Orthophosphate + (S)-Methylmalonyl-CoA (R01859, EC 6.4.1.3). Catalysed by acetyl-CoA/propionyl-CoA/long-chain acyl-CoA carboxylase, biotin carboxylase, biotin carboxyl carrier protein: accA3 (MRA_3326); acetyl-CoA/propionyl-CoA carboxylase carboxyl transferase subunit: accD6 (MRA_2267); propionyl-CoA/long-chain acyl-CoA carboxylase carboxyl transferase subunit: accD5 (MRA_3321); acyl-CoA carboxylase epsilon subunit: MRA_3322.
Step 2: (S)-Methylmalonyl-CoA => (R)-Methylmalonyl-CoA. (R)-Methylmalonyl-CoA <=> (S)-Methylmalonyl-CoA (R02765, EC 5.1.99.1). Catalysed by methylmalonyl-CoA/ethylmalonyl-CoA epimerase: MRA_1330.
Step 3: (R)-Methylmalonyl-CoA <=> Succinyl-CoA (R00833, EC 5.4.99.2). Catalysed by methylmalonyl-CoA mutase: mutA (MRA_1502), mutB (MRA_1503).

## Cysteine biosynthesis, serine => cysteine (module M00021, complete in this genome)
Step 1: L-Serine => O-Acetyl-L-serine. L-Serine + Acetyl-CoA <=> O-Acetyl-L-serine + CoA (R00586, EC 2.3.1.30). Catalysed by serine O-acetyltransferase: cysE (MRA_2355).
Step 2: O-Acetyl-L-serine + Hydrogen sulfide => L-Cysteine. O-Acetyl-L-serine + Hydrogen sulfide <=> L-Cysteine + Acetate (R00897, EC 2.5.1.47). Catalysed by cysteine synthase: cysK1 (MRA_2354), MRA_3719.

## Phosphate acetyltransferase-acetate kinase pathway, acetyl-CoA => acetate (module M00579, complete in this genome)
Step 1: Acetyl-CoA <=> Acetyl phosphate. Acetyl-CoA + Orthophosphate <=> CoA + Acetyl phosphate (R00230, EC 2.3.1.8). Catalysed by phosphate acetyltransferase: pta (MRA_0414).
Step 2: Acetyl phosphate <=> Acetate. ATP + Acetate <=> ADP + Acetyl phosphate (R00315, EC 2.7.2.1). Catalysed by acetate kinase: ackA (MRA_0415).

## Reductive pentose phosphate cycle (Calvin cycle) (module M00165, partly present)
Step 1: CO2 + D-Ribulose 1,5-bisphosphate => 3-Phospho-D-glycerate. Reaction R00024. No gene is listed for this step.
Step 2: 3-Phospho-D-glycerate <=> 3-Phospho-D-glyceroyl phosphate. Reaction R01512 (pgk), as in step 7 of module M00001.
Step 3: 3-Phospho-D-glyceroyl phosphate <=> D-Glyceraldehyde 3-phosphate. Reaction R01061 (gap), as in step 6 of module M00001.
Step 4: D-Glyceraldehyde 3-phosphate <=> Glycerone phosphate. Reaction R01015 (tpi), as in step 5 of module M00001.
Step 5: D-Glyceraldehyde 3-phosphate + Glycerone phosphate <=> D-Fructose 1,6-bisphosphate. Reaction R01068 (fba), as in step 4 of module M00001.
Step 6: D-Fructose 1,6-bisphosphate => D-Fructose 6-phosphate. D-Fructose 1,6-bisphosphate + H2O <=> D-Fructose 6-phosphate + Orthophosphate (R00762, EC 3.1.3.11). Catalysed by fructose-1,6-bisphosphatase II: MRA_1110.
Step 7: D-Fructose 6-phosphate + D-Glyceraldehyde 3-phosphate <=> D-Erythrose 4-phosphate + D-Xylulose 5-phosphate. Reaction R01067 (tkt), as in step 8 of module M00004.
Step 8: D-Erythrose 4-phosphate + Glycerone phosphate => Sedoheptulose 1,7-bisphosphate. Sedoheptulose 1,7-bisphosphate <=> Glycerone phosphate + D-Erythrose 4-phosphate (R01829, EC 4.1.2.13). Catalysed by fructose-bisphosphate aldolase, class II: fba.
Step 9: From the product of step 7: D-Erythrose 4-phosphate + D-Fructose 6-phosphate <=> Sedoheptulose 7-phosphate + D-Glyceraldehyde 3-phosphate. Reaction R08575 (tal), as in step 7 of module M00004.
Step 10: From the product of step 8: Sedoheptulose 1,7-bisphosphate => Sedoheptulose 7-phosphate. Reaction R01845. No gene is listed for this step.
Step 11: Sedoheptulose 7-phosphate + D-Glyceraldehyde 3-phosphate <=> D-Ribose 5-phosphate + D-Xylulose 5-phosphate. Reaction R01641 (tkt), as in step 6 of module M00004.
Step 12: D-Ribose 5-phosphate <=> D-Ribulose 5-phosphate. Reaction R01056 (MRA_2491), as in step 5 of module M00004.
Step 13: From the product of step 11: D-Xylulose 5-phosphate <=> D-Ribulose 5-phosphate. Reaction R01529 (rpe), as in step 4 of module M00004.
Step 14: D-Ribulose 5-phosphate => D-Ribulose 1,5-bisphosphate. Reaction R01523. No gene is listed for this step.

## Reductive citrate cycle (Arnon-Buchanan cycle) (module M00173, partly present)
Step 1: Acetyl-CoA <=> Pyruvate. 2 Reduced ferredoxin + Acetyl-CoA + CO2 + 2 H+ <=> 2 Oxidized ferredoxin + Pyruvate + CoA (R01196, EC 1.2.7.11). Catalysed by 2-oxoglutarate/2-oxoacid ferredoxin oxidoreductase subunit alpha: MRA_2481; 2-oxoglutarate/2-oxoacid ferredoxin oxidoreductase subunit beta: MRA_2480.
Step 2: Pyruvate => Phosphoenolpyruvate. ATP + Pyruvate + Orthophosphate <=> AMP + Phosphoenolpyruvate + Diphosphate (R00206, EC 2.7.9.1). Catalysed by pyruvate, orthophosphate dikinase: ppdK (MRA_1136).
Step 3: Phosphoenolpyruvate => Oxaloacetate. Reaction R00345. No gene is listed for this step.
  Alternative to steps 2-3: Pyruvate => Oxaloacetate. ATP + Pyruvate + HCO3- <=> ADP + Orthophosphate + Oxaloacetate (R00344, EC 6.4.1.1). Catalysed by pyruvate carboxylase: pca (MRA_2995).
Step 4: Oxaloacetate <=> (S)-Malate. Reaction R00342 (mdh), as in step 10 of module M00009.
Step 5: (S)-Malate <=> Fumarate. Reaction R01082 (fumC), as in step 9 of module M00009.
Step 6: Fumarate <=> Succinate. Reaction R02164 (MRA_0257, sdhA, MRA_0256, sdhB, sdhC, sdhD, frdA, frdB, frdC, frdD), as in step 8 of module M00009.
Step 7: Succinate <=> Succinyl-CoA. Reaction R00405 (sucD, sucC), as in step 7 of module M00009.
Step 8: Succinyl-CoA <=> 2-Oxoglutarate. Reaction R01197 (MRA_2481, MRA_2480), as in the alternative to steps 4-5 of module M00009.
Step 9: 2-Oxoglutarate <=> Isocitrate. Reaction R00267 (icd2, icd1), as in step 3 of module M00009.
Step 10: Isocitrate => cis-Aconitate. Reaction R01900 (acn), as in step 2 of module M00009.
Step 11: cis-Aconitate => Citrate. Reaction R01325 (acn), as in step 2 of module M00009.
Step 12: Citrate => (3S)-Citryl-CoA. Reaction R01322. No gene is listed for this step.
Step 13: (3S)-Citryl-CoA => Oxaloacetate + Acetyl-CoA. Reaction R00354. No gene is listed for this step.

## Further reactions
  Acetyl-CoA => Malonyl-CoA. ATP + Acetyl-CoA + HCO3- <=> ADP + Orthophosphate + Malonyl-CoA (R00742, EC 6.4.1.2). Catalysed by acetyl-CoA carboxylase biotin carboxyl carrier protein: MRA_3260; acetyl-CoA/propionyl-CoA/long-chain acyl-CoA carboxylase, biotin carboxylase, biotin carboxyl carrier protein: accA3; acetyl-CoA/propionyl-CoA carboxylase carboxyl transferase subunit: accD6.
  3-Hydroxypropionyl-CoA => Propenoyl-CoA. 3-Hydroxypropionyl-CoA <=> Propenoyl-CoA + H2O (R03045, EC 4.2.1.17). Catalysed by 3-hydroxyacyl-CoA dehydrogenase / enoyl-CoA hydratase / 3-hydroxybutyryl-CoA epimerase: fadB (MRA_0868).
  Crotonoyl-CoA <=> (S)-3-Hydroxybutanoyl-CoA. (S)-3-Hydroxybutanoyl-CoA <=> Crotonoyl-CoA + H2O (R03026, EC 4.2.1.17). Catalysed by 3-hydroxyacyl-CoA dehydrogenase / enoyl-CoA hydratase / 3-hydroxybutyryl-CoA epimerase: fadB.
  (S)-3-Hydroxybutanoyl-CoA <=> Acetoacetyl-CoA. (S)-3-Hydroxybutanoyl-CoA + NAD+ <=> Acetoacetyl-CoA + NADH + H+ (R01975, EC 1.1.1.35). Catalysed by 3-hydroxyacyl-CoA dehydrogenase / enoyl-CoA hydratase / 3-hydroxybutyryl-CoA epimerase: fadB.
  Acetoacetyl-CoA <=> Acetyl-CoA. 2 Acetyl-CoA <=> CoA + Acetoacetyl-CoA (R00238, EC 2.3.1.9). Catalysed by acetyl-CoA C-acetyltransferase: fadA2 (MRA_0252), fadA (MRA_0867), MRA_0921, fadA3 (MRA_1084), fadA4 (MRA_1331), MRA_1878, ltp3 (MRA_3562).
  (2S)-Ethylmalonyl-CoA <=> (2R)-Ethylmalonyl-CoA (R09979, EC 5.1.99.1). Catalysed by methylmalonyl-CoA/ethylmalonyl-CoA epimerase: MRA_1330.
  Glycine => L-Serine. 5,10-Methylenetetrahydrofolate + Glycine + H2O <=> Tetrahydrofolate + L-Serine (R00945, EC 2.1.2.1). Catalysed by glycine hydroxymethyltransferase: glyA2 (MRA_0072), glyA1 (MRA_1104).
  (S)-Malate <=> Pyruvate. (S)-Malate + NAD+ <=> Pyruvate + CO2 + NADH + H+ (R00214, EC 1.1.1.38). Catalysed by malate dehydrogenase (oxaloacetate-decarboxylating): mez (MRA_2352).
  Acetate => Acetyl-CoA. ATP + Acetate + CoA <=> AMP + Diphosphate + Acetyl-CoA (R00235, EC 6.2.1.1). Catalysed by acetyl-CoA synthetase: acs (MRA_3702).
  10-Formyltetrahydrofolate => 5,10-Methenyltetrahydrofolate. 5,10-Methenyltetrahydrofolate + H2O <=> 10-Formyltetrahydrofolate + H+ (R01655, EC 3.5.4.9). Catalysed by methylenetetrahydrofolate dehydrogenase (NADP+) / methenyltetrahydrofolate cyclohydrolase: folD (MRA_3396).
  5,10-Methenyltetrahydrofolate => 5,10-Methylenetetrahydrofolate. 5,10-Methylenetetrahydrofolate + NADP+ <=> 5,10-Methenyltetrahydrofolate + NADPH (R01220, EC 1.5.1.5). Catalysed by methylenetetrahydrofolate dehydrogenase (NADP+) / methenyltetrahydrofolate cyclohydrolase: folD.
  3-Oxopropanoate => Acetyl-CoA. 3-Oxopropanoate + CoA + NAD+ <=> Acetyl-CoA + CO2 + NADH + H+ (R00705, EC 1.2.1.18, 1.2.1.27). Catalysed by malonate-semialdehyde dehydrogenase (acetylating) / methylmalonate-semialdehyde dehydrogenase: mmsA (MRA_0762).
  3-Oxopropanoate => Acetyl-CoA. 3-Oxopropanoate + CoA + NADP+ <=> Acetyl-CoA + CO2 + NADPH + H+ (R00706, EC 1.2.1.18). Catalysed by malonate-semialdehyde dehydrogenase (acetylating) / methylmalonate-semialdehyde dehydrogenase: mmsA.
  D-Ribose 5-phosphate <=> 5-Phospho-alpha-D-ribose 1-diphosphate. ATP + D-Ribose 5-phosphate <=> AMP + 5-Phospho-alpha-D-ribose 1-diphosphate (R01049, EC 2.7.6.1). Catalysed by ribose-phosphate pyrophosphokinase: prsA (MRA_1025).
  Pyruvate => Acetyl-CoA. Pyruvate + CoA + NAD+ <=> Acetyl-CoA + CO2 + NADH + H+ (R00209, EC 1.2.1.104). Catalysed by pyruvate dehydrogenase E1 component: aceE (MRA_2261); dihydrolipoyl dehydrogenase: lpd; pyruvate dehydrogenase E2 component (dihydrolipoyllysine-residue acetyltransferase): dlaT (MRA_2231).
  (S)-3-Hydroxybutanoyl-CoA <=> Acetoacetyl-CoA. (S)-3-Hydroxybutanoyl-CoA + NADP+ <=> Acetoacetyl-CoA + NADPH + H+ (R01976, EC 1.1.1.157). Catalysed by 3-hydroxybutyryl-CoA dehydrogenase: fadB2 (MRA_0474), fadB3 (MRA_1725).
  2-Oxoglutarate => Succinyl-CoA. 2-Oxoglutarate + CoA + NAD+ <=> Succinyl-CoA + CO2 + NADH + H+ (R08549, EC 1.2.1.105). Catalysed by dihydrolipoyl dehydrogenase: lpd; multifunctional 2-oxoglutarate metabolism enzyme: kgd.
  alpha-D-Glucose 6-phosphate <=> beta-D-Fructose 6-phosphate (R02740, EC 5.3.1.9). Catalysed by glucose-6-phosphate isomerase: pgi.
  L-Serine => Ammonia + Pyruvate. L-Serine <=> Pyruvate + Ammonia (R00220, EC 4.3.1.17, 4.3.1.19). Catalysed by L-serine dehydratase: sdaA (MRA_0071); threonine dehydratase: ilvA (MRA_1571).
  Formaldehyde => Formate. S-(Hydroxymethyl)glutathione + NAD+ <=> S-Formylglutathione + NADH + H+ (R06983, EC 1.1.1.284). Catalysed by S-(hydroxymethyl)glutathione dehydrogenase / alcohol dehydrogenase: adhB (MRA_0771).

## Modules complete in this genome
  Serine biosynthesis, glycerate-3P => serine (M00020)
  Cysteine biosynthesis, serine => cysteine (M00021)
  Citrate cycle, first carbon oxidation, oxaloacetate => 2-oxoglutarate (M00010)
  Citrate cycle, second carbon oxidation, 2-oxoglutarate => oxaloacetate (M00011)
  Glyoxylate cycle (M00012)
  Glycolysis, core module involving three-carbon compounds (M00002)
  Pentose phosphate pathway (Pentose phosphate cycle) (M00004)
  PRPP biosynthesis, ribose-5P => PRPP (M00005)
  Pentose phosphate pathway, oxidative phase, glucose-6P => ribulose-5P (M00006)
  Glycolysis (Embden-Meyerhof pathway), glucose => pyruvate (M00001)
  Pentose phosphate pathway, non-oxidative phase, fructose-6P => ribose-5P (M00007)
  Citrate cycle (TCA cycle, Krebs cycle) (M00009)
  Propanoyl-CoA metabolism, propanoyl-CoA => succinyl-CoA (M00741)
  Glycine cleavage system (M00621)
  Phosphate acetyltransferase-acetate kinase pathway, acetyl-CoA => acetate (M00579)
  Pyruvate oxidation, pyruvate => acetyl-CoA (M00307)
  Methylcitrate cycle (M00982)
